Galactose metabolism in Limosilactobacillus reuteri subsp. murium
Subsystem of Lactobacillus reuteri lpuph (Tjmoutinho/Lactobacillus), a genome-scale metabolic model of Limosilactobacillus reuteri subsp. murium. It holds 15 reactions and 10 genes.
The model file names no subsystems; reactions are grouped by the subsystem or pathway that their identifiers have in BiGG, VMH, KEGG or MetaCyc, so a group may be only a fragment of its pathway.

- UDP-glucose <-> UDP-galactose in the cytosol. UDPglucose 4-epimerase (EC 5.1.3.2), encoded by 863368_._3_._peg_._1129.
- UDP-galactose <-> UDP-D-galacto-1,4-furanose in the cytosol. UDP-D-galactopyranose furanomutase (EC 5.4.99.9), encoded by 863368_._3_._peg_._328.
- UTP + D-Galactose 1-phosphate <-> PPi + UDP-galactose in the cytosol. UTP:alpha-D-galactose-1-phosphate uridylyltransferase (EC 2.7.7.10), encoded by 863368_._3_._peg_._265.
- 6-Phospho-D-galactose <-> D-Tagatose 6-phosphate in the cytosol. D-Galactose 6-phosphate ketol-isomerase (EC 5.3.1.26), encoded by 863368_._3_._peg_._1867.
- UTP + D-Tagatose 6-phosphate <-> UDP + H+ + D-Tagatose 1,6-biphosphate in the cytosol. UTP:D-Tagatose 6-phosphate 1-phosphotransferase (EC 2.7.1.11), encoded by 863368_._3_._peg_._1392 or 863368_._3_._peg_._523.
- CTP + D-Tagatose 6-phosphate <-> H+ + CDP + D-Tagatose 1,6-biphosphate in the cytosol. CTP:D-Tagatose 6-phosphate 1-phosphotransferase (EC 2.7.1.11), encoded by 863368_._3_._peg_._1392 or 863368_._3_._peg_._523.
- ATP + D-Tagatose 6-phosphate <-> ADP + H+ + D-Tagatose 1,6-biphosphate in the cytosol. ATP:D-tagatose-6-phosphate 1-phosphotransferase (EC 2.7.1.11, 2.7.1.144, 2.7.1.56), encoded by (863368_._3_._peg_._1392 or 863368_._3_._peg_._523) or 863368_._3_._peg_._264.
- ITP + D-Tagatose 6-phosphate <-> H+ + IDP + D-Tagatose 1,6-biphosphate in the cytosol. ITP:D-Tagatose 6-phosphate 1-phosphotransferase (EC 2.7.1.11), encoded by 863368_._3_._peg_._1392 or 863368_._3_._peg_._523.
- H2O + Stachyose -> Galactose + Melitose in the cytosol. a-galactosidase (stachyose) (EC 3.2.1.22), encoded by 863368_._3_._peg_._1054.
- H2O + Melibiose <-> D-Glucose + Galactose in the cytosol. melibiose galactohydrolase (EC 3.2.1.22), encoded by 863368_._3_._peg_._1054.
- ATP + Galactose <-> ADP + H+ + D-Galactose 1-phosphate in the cytosol. ATP:D-galactose 1-phosphotransferase (EC 2.7.1.6), encoded by 863368_._3_._peg_._264.
- H2O + Melitose -> Sucrose + Galactose in the cytosol. Raffinose galactohydrolase (EC 3.2.1.22), encoded by 863368_._3_._peg_._1054.
- H2O + Sucrose -> D-Glucose + D-Fructose in the cytosol. sucrose glucohydrolase (EC 3.2.1.10, 3.2.1.20, 3.2.1.48), encoded by 863368_._3_._peg_._1436.
- 2-Dehydro-3-deoxy-D-galactonate 6-phosphate <-> Pyruvate + Glyceraldehyde3-phosphate in the cytosol. 2-dehydro-3-deoxy-D-galactonate-6-phosphate D-glyceraldehyde-3-phosphate-lyase (pyruvate-forming) (EC 4.1.2.21, 4.1.2.55), encoded by 863368_._3_._peg_._194.
- H2O + Manninotriose -> Galactose + Melibiose in the cytosol. rxn03838 (EC 3.2.1.22), encoded by 863368_._3_._peg_._1054.

Genes: 863368_._3_._peg_._1392, 863368_._3_._peg_._523, 863368_._3_._peg_._264, 863368_._3_._peg_._1129, 863368_._3_._peg_._1436, 863368_._3_._peg_._328, 863368_._3_._peg_._1867, 863368_._3_._peg_._1054, 863368_._3_._peg_._265, 863368_._3_._peg_._194